Fructose and mannose metabolism in Bifidobacterium adolescentis ATCC 15703
Subsystem of MegaModel for ASV00033 from 4 GCFs (ModelSEED/ProjectNotebooks), a genome-scale metabolic model of Bifidobacterium adolescentis ATCC 15703. It holds 3 reactions and 4 genes.
The model file names no subsystems; reactions are grouped by the subsystem or pathway that their identifiers have in BiGG, VMH, KEGG or MetaCyc, so a group may be only a fragment of its pathway.

- D-Fructose 6-phosphate + phosphate -> Acetyl phosphate + D-Erythrose 4-phosphate + H2O in the cytosol. D-Fructose-6-phosphate D-erythrose-4-phosphate-lyase (EC 4.1.2.22), encoded by 367928.17.peg.735.
- D-Fructose 1-phosphate <-> Dihydroxyacetone phosphate + D-Glyceraldehyde in the cytosol. D-Fructose 1-Phosphate D-Glyceraldehyde-3-Phosphate-Lyase (EC 4.1.2.13), encoded by 367928.17.peg.65.
- mannotriose (beta-1,4) + H2O <-> D-Galactose + Melibiose in the cytosol. Alpha-galactosidase (EC 3.2.1.22), encoded by 367928.17.peg.1637 or 367928.17.peg.1692.